Pathway: Fatty acid degradation - Acetobacter pasteurianus IFO 3283-12
KEGG pathway apg00071
Organism: Acetobacter pasteurianus IFO 3283-12 (Prokaryotes > Bacteria > Alphaproteobacteria > Acetobacter)
The steps and any description are KEGG's general ones. This genome's genes are matched to them by orthology.
Only part of this genome's gene assignments is listed here.
Class: Metabolism > Lipid metabolism

Reactions
Primary alcohol <=> Aldehyde. Primary alcohol + NAD+ <=> Aldehyde + NADH + H+ (R00623, EC 1.1.1.1). Catalysed by S-(hydroxymethyl)glutathione dehydrogenase / alcohol dehydrogenase: APA12_12700; alcohol dehydrogenase, propanol-preferring: APA12_00250, APA12_08590.
Aldehyde <=> Fatty acid. Aldehyde + NAD+ + H2O <=> Fatty acid + NADH + H+ (R00631, EC 1.2.1.3). Catalysed by aldehyde dehydrogenase (NAD+): APA12_20430.
